One subsystem of Ligilactobacillus_salivarius_MAG_01_testmultiplegenomes (TheMEMOLab/SalmonMicrobialGenomeAtlas_SMGA), a genome-scale metabolic model of Ligilactobacillus salivarius: 4 reactions and 2 genes.
The model file names no subsystems; reactions are grouped by the subsystem or pathway that their identifiers have in BiGG, VMH, KEGG or MetaCyc, so a group may be only a fragment of its pathway.

1. L Leucine 2 oxoglutarate aminotransferase, EC 2.6.1.42, 2.6.1.6, 2.6.1.67
   2-Oxoglutarate + L-Leucine <=> L-Glutamate + 4-Methyl-2-oxopentanoate  (cytosol)
   Genes: Ligilactobacillus_salivarius_MAG_01__testmultiplegenomes.RAST.CDS.990

2. L Valine 2 oxoglutarate aminotransferase, EC 2.6.1.42, 2.6.1.6
   2-Oxoglutarate + L-Valine <=> L-Glutamate + 3-Methyl-2-oxobutanoate  (cytosol)
   Genes: Ligilactobacillus_salivarius_MAG_01__testmultiplegenomes.RAST.CDS.990

3. L Isoleucine 2 oxoglutarate aminotransferase, EC 2.6.1.42
   2-Oxoglutarate + L-Isoleucine <=> L-Glutamate + (S)-3-Methyl-2-oxopentanoate  (cytosol)
   Genes: Ligilactobacillus_salivarius_MAG_01__testmultiplegenomes.RAST.CDS.990

4. 2S 3S 3 hydroxy 2 methylbutanoyl CoA NAD plus oxidoreductase, EC 1.1.1.178, 1.1.1.35
   Nicotinamide adenine dinucleotide + (S)-3-Hydroxy-2-methylbutyryl-CoA <=> H+ + Nicotinamide adenine dinucleotide - reduced + 2-Methyl-3-acetoacetyl-CoA  (cytosol)
   Genes: Ligilactobacillus_salivarius_MAG_01__testmultiplegenomes.RAST.CDS.1830

Genes: Ligilactobacillus_salivarius_MAG_01__testmultiplegenomes.RAST.CDS.990, Ligilactobacillus_salivarius_MAG_01__testmultiplegenomes.RAST.CDS.1830

Subsystem: Valine, leucine and isoleucine degradation